One subsystem of Clostridium difficile 630 (csbl/Jenior_CdifficileGENRE_2021), a genome-scale metabolic model of Clostridioides difficile 630: 9 reactions and 6 genes.
The model file names no subsystems; reactions are grouped by the subsystem or pathway that their identifiers have in BiGG, VMH, KEGG or MetaCyc, so a group may be only a fragment of its pathway.

- Pyruvate + H+ + Glyceraldehyde3-phosphate -> CO2 + 1-deoxy-D-xylulose5-phosphate in the cytosol. 1-Deoxy-D-xylulose-5-phosphate pyruvate-lyase (carboxylating) (EC 2.2.1.7), encoded by 272563_._8_._peg_._1266.
- 4-Methyl-5--2-phosphoethyl-thiazole + 4-Amino-2-methyl-5-diphosphomethylpyrimidine <-> PPi + Thiamine phosphate in the cytosol. 2-methyl-4-amino-5-hydroxymethylpyrimidine-diphosphate:4-methyl-5-(2-phosphoethyl)-thiazole 2-methyl-4-aminopyridine-5-methenyltransferase (EC 2.5.1.3), encoded by 272563_._8_._peg_._1678.
- H2O + Thiamine phosphate -> Phosphate + Thiamin in the cytosol. thiamin monophosphate phosphohydrolase (EC 3.1.3.-, 3.1.3.100, 3.1.3.2), no gene assigned.
- ATP + Thiamin -> AMP + TPP + H+ in the cytosol. ATP:thiamine diphosphotransferase (EC 2.7.6.2), encoded by 272563_._8_._peg_._2698.
- H2O + Thiamin -> H+ + Toxopyrimidine + 4-Methyl-5--2-hydroxyethyl-thiazole in the cytosol. Thiamin hydrolase (EC 3.5.99.2), encoded by 272563_._8_._peg_._1062.
- ATP + Toxopyrimidine -> ADP + H+ + 4-Amino-5-phosphomethyl-2-methylpyrimidine in the cytosol. ATP:4-amino-5-hydroxymethyl-2-methylpyrimidine 5-phosphotransferase (EC 2.7.1.49), encoded by 272563_._8_._peg_._1676.
- ATP + H+ + 4-Amino-5-phosphomethyl-2-methylpyrimidine -> ADP + 4-Amino-2-methyl-5-diphosphomethylpyrimidine in the cytosol. ATP:4-amino-2-methyl-5-phosphomethylpyrimidine phosphotransferase (EC 2.7.4.7), encoded by 272563_._8_._peg_._1676.
- ATP + 4-Methyl-5--2-hydroxyethyl-thiazole -> ADP + H+ + 4-Methyl-5--2-phosphoethyl-thiazole in the cytosol. ATP:4-methyl-5-(2-hydroxyethyl)-thiazole 2-phosphotransferase (EC 2.7.1.50), encoded by 272563_._8_._peg_._1677.
- ATP + Thiamin -> ADP + H+ + Thiamine phosphate in the cytosol. ATP:thiamine phosphotransferase (EC 2.7.1.89), no gene assigned.

Genes: 272563_._8_._peg_._1678, 272563_._8_._peg_._1676, 272563_._8_._peg_._2698, 272563_._8_._peg_._1062, 272563_._8_._peg_._1266, 272563_._8_._peg_._1677

Subsystem: Thiamine metabolism